One subsystem of 1975706.0 (lanl/friendlyNets), a genome-scale metabolic model of Streptococcus sp. FDAARGOS_256: 9 reactions and 6 genes.
The model file names no subsystems; reactions are grouped by the subsystem or pathway that their identifiers have in BiGG, VMH, KEGG or MetaCyc, so a group may be only a fragment of its pathway.

1. 2-methyl-4-amino-5-hydroxymethylpyrimidine-diphosphate:4-methyl-5-(2-phosphoethyl)-thiazole 2-methyl-4-aminopyridine-5-methenyltransferase, EC 2.5.1.3
   4-Methyl-5--2-phosphoethyl-thiazole + 4-Amino-2-methyl-5-diphosphomethylpyrimidine → Thiamine phosphate + PPi  (cytosol)
   Genes: WP_095726167.1

2. thiamin monophosphate phosphohydrolase, EC 3.1.3.-, 3.1.3.100, 3.1.3.2
   H2O + Thiamine phosphate → Phosphate + Thiamin  (cytosol)

3. ATP:thiamine diphosphotransferase, EC 2.7.6.2
   Thiamin + ATP → AMP + TPP + H+  (cytosol)
   Genes: WP_000006125.1

4. Thiamin hydrolase, EC 3.5.99.2
   H2O + Thiamin → 4-Methyl-5--2-hydroxyethyl-thiazole + H+ + Toxopyrimidine  (cytosol)
   Genes: WP_000449811.1 or WP_000347963.1

5. ATP:4-amino-5-hydroxymethyl-2-methylpyrimidine 5-phosphotransferase, EC 2.7.1.49
   Toxopyrimidine + ATP → 4-Amino-5-phosphomethyl-2-methylpyrimidine + ADP + H+  (cytosol)
   Genes: WP_095726166.1 or WP_095726166.1

6. ATP:4-amino-2-methyl-5-phosphomethylpyrimidine phosphotransferase, EC 2.7.4.7
   ATP + H+ + 4-Amino-5-phosphomethyl-2-methylpyrimidine → ADP + 4-Amino-2-methyl-5-diphosphomethylpyrimidine  (cytosol)
   Genes: WP_095726166.1

7. thiamine-phosphate diphosphorylase, EC 2.5.1.3
   2-(2-Carboxy-4-methylthiazol-5-yl)ethyl phosphate + 2 H+ + 4-Amino-2-methyl-5-diphosphomethylpyrimidine → CO2 + PPi + Thiamine phosphate  (cytosol)
   Genes: WP_095726167.1

8. rxn02485
   Toxopyrimidine → AIR  (cytosol)

9. ATP:4-methyl-5-(2-hydroxyethyl)-thiazole 2-phosphotransferase, EC 2.7.1.50
   ATP + 4-Methyl-5--2-hydroxyethyl-thiazole → ADP + H+ + 4-Methyl-5--2-phosphoethyl-thiazole  (cytosol)
   Genes: WP_095726484.1

Subsystem: Thiamine metabolism